Path2Models BMID000000140471: Aflatoxin biosynthesis
Organism: Cyanothece sp. (strain PCC 7822)
1 reaction and 4 genes.
The model assigns no subsystems; reactions are grouped by the KEGG pathway of their KEGG reaction, so a group may be only a fragment of its pathway. Arrows are two-way because the pipeline did not curate directions.

1. Acetyl-CoA:carbon-dioxide ligase (ADP-forming), EC 6.4.1.2
   H(+) + malonyl-CoA(5-) + ADP + phosphate ⇌ acetyl-CoA(4-) + ATP + bicarbonate  (intracellular)
   Genes: Cyan7822_2635 or Cyan7822_3259 or Cyan7822_4016 or Cyan7822_5591

Genes: Cyan7822_2635, Cyan7822_3259, Cyan7822_4016, Cyan7822_5591